# Microbial metabolism in diverse environments - Serratia ficaria (part 3 of 3)
KEGG pathway sfj01120
Organism: Serratia ficaria (Prokaryotes > Bacteria > Enterobacteria > Serratia)
The steps and any description are KEGG's general ones. This genome's genes are matched to them by orthology.

Further reactions
- Ethanol <=> Acetaldehyde. Ethanol + NADP+ <=> Acetaldehyde + NADPH + H+ (R00746, EC 1.1.1.2). Catalysed by alcohol dehydrogenase (NADP+): yahK_1 (SAMEA4384070_3306), yahK_2 (SAMEA4384070_4413).
- Ethanol <=> Acetaldehyde. Ethanol + NAD+ <=> Acetaldehyde + NADH + H+ (R00754, EC 1.1.1.1). Catalysed by S-(hydroxymethyl)glutathione dehydrogenase / alcohol dehydrogenase: frmA; acetaldehyde dehydrogenase / alcohol dehydrogenase: adhE; alcohol dehydrogenase, propanol-preferring: adhA (SAMEA4384070_2460).
- D-Fructose 1-phosphate <=> Glycerone phosphate. D-Fructose 1-phosphate <=> Glycerone phosphate + D-Glyceraldehyde (R02568, EC 4.1.2.13). Catalysed by fructose-bisphosphate aldolase, class II: fbaA_1, fbaA_2; fructose-bisphosphate aldolase, class I: fbaB.
- D-Glucose 1-phosphate <=> alpha-D-Glucose. D-Glucose 1-phosphate + H2O <=> alpha-D-Glucose + Orthophosphate (R00947, EC 3.1.3.10). Catalysed by glucose-1-phosphatase: agp (SAMEA4384070_3256); glucose-1-phosphatase: yihX (SAMEA4384070_4796).
- alpha-D-Glucose <=> beta-D-Glucose (R01602, EC 5.1.3.3). Catalysed by aldose 1-epimerase: galM (SAMEA4384070_1348).
- beta-D-Glucose <=> beta-D-Glucose 6-phosphate. ATP + beta-D-Glucose <=> ADP + beta-D-Glucose 6-phosphate (R01600, EC 2.7.1.2). Catalysed by glucokinase: glk (SAMEA4384070_3539).
- alpha-D-Glucose <=> alpha-D-Glucose 6-phosphate. ATP + alpha-D-Glucose <=> ADP + alpha-D-Glucose 6-phosphate (R01786, EC 2.7.1.2). Catalysed by glucokinase: glk.
- D-Glucose 1-phosphate <=> alpha-D-Glucose 6-phosphate (R00959, EC 5.4.2.2). Catalysed by phosphoglucomutase: pgm (SAMEA4384070_1293).
- Butanal <=> Butanoyl-CoA. Butanal + CoA + NAD+ <=> Butanoyl-CoA + NADH + H+ (R01172, EC 1.2.1.10). Catalysed by acetaldehyde dehydrogenase / alcohol dehydrogenase: adhE.
- Butanoyl-CoA <=> Crotonoyl-CoA. Butanoyl-CoA + NAD+ <=> Crotonoyl-CoA + NADH + H+ (R01171, EC 1.3.1.44). Catalysed by enoyl-[acyl-carrier protein] reductase / trans-2-enoyl-CoA reductase (NAD+): SAMEA4384070_1994.
- myo-Inositol <=> 2,4,6/3,5-Pentahydroxycyclohexanone. myo-Inositol + NAD+ <=> 2,4,6/3,5-Pentahydroxycyclohexanone + NADH + H+ (R01183, EC 1.1.1.18). Catalysed by myo-inositol 2-dehydrogenase / D-chiro-inositol 1-dehydrogenase: iolG_1 (SAMEA4384070_2472), iolG_2 (SAMEA4384070_4616).
- 2,4,6/3,5-Pentahydroxycyclohexanone <=> 3D-3,5/4-Trihydroxycyclohexane-1,2-dione. 2,4,6/3,5-Pentahydroxycyclohexanone <=> 3D-3,5/4-Trihydroxycyclohexane-1,2-dione + H2O (R02782, EC 4.2.1.44). Catalysed by inosose dehydratase: iolE_1 (SAMEA4384070_2111), iolE_4 (SAMEA4384070_4614).
- 3D-3,5/4-Trihydroxycyclohexane-1,2-dione <=> 5-Deoxy-D-glucuronate. 3D-3,5/4-Trihydroxycyclohexane-1,2-dione + H2O <=> 5-Deoxy-D-glucuronate (R08603, EC 3.7.1.22). Catalysed by 3D-(3,5/4)-trihydroxycyclohexane-1,2-dione acylhydrolase (decyclizing): iolD (SAMEA4384070_4617).
- 5-Deoxy-D-glucuronate <=> 2-Deoxy-5-keto-D-gluconic acid (R08503, EC 5.3.1.30). Catalysed by 5-deoxy-glucuronate isomerase: iolB (SAMEA4384070_4620).
- 2-Deoxy-5-keto-D-gluconic acid <=> 2-Deoxy-5-keto-D-gluconic acid 6-phosphate. 2-Deoxy-5-keto-D-gluconic acid + ATP <=> 2-Deoxy-5-keto-D-gluconic acid 6-phosphate + ADP (R05661, EC 2.7.1.92). Catalysed by 5-dehydro-2-deoxygluconokinase: iolC_2 (SAMEA4384070_4618).
- Benzoyl phosphate <=> Benzoate. Benzoyl phosphate + H2O <=> Benzoate + Orthophosphate (R01421, EC 3.6.1.7). Catalysed by acylphosphatase: yccX (SAMEA4384070_1803).
- D-Glucuronate <=> D-Fructuronate (R01482, EC 5.3.1.12). Catalysed by glucuronate isomerase: uxaC.
- Pyridoxine <=> Pyridoxal. Pyridoxine + NADP+ <=> Pyridoxal + NADPH + H+ (R01708, EC 1.1.1.65). Catalysed by pyridoxine 4-dehydrogenase: ydbC (SAMEA4384070_3809).
- Pyridoxamine <=> Pyridoxal. Pyridoxamine + H2O + Oxygen <=> Pyridoxal + Ammonia + Hydrogen peroxide (R01710, EC 1.4.3.5). Catalysed by pyridoxamine 5'-phosphate oxidase: pdxH (SAMEA4384070_2283).
- Pyridoxine <=> Pyridoxal. Pyridoxine + Oxygen <=> Pyridoxal + Hydrogen peroxide (R01711, EC 1.4.3.5). Catalysed by pyridoxamine 5'-phosphate oxidase: pdxH.
- L-Homoserine <=> O-Phospho-L-homoserine. ATP + L-Homoserine <=> ADP + O-Phospho-L-homoserine (R01771, EC 2.7.1.39). Catalysed by homoserine kinase: thrB (SAMEA4384070_0713).
- O-Phospho-L-homoserine <=> L-Threonine. O-Phospho-L-homoserine + H2O <=> L-Threonine + Orthophosphate (R01466, EC 4.2.3.1). Catalysed by threonine synthase: thrC (SAMEA4384070_0714).
- L-Threonine <=> Glycine. L-Threonine <=> Glycine + Acetaldehyde (R00751, EC 4.1.2.48). Catalysed by threonine aldolase: ltaE (SAMEA4384070_1717).
- L-Homoserine <=> L-Aspartate 4-semialdehyde. L-Homoserine + NAD+ <=> L-Aspartate 4-semialdehyde + NADH + H+ (R01773, EC 1.1.1.3). Catalysed by bifunctional aspartokinase / homoserine dehydrogenase 1: thrA; bifunctional aspartokinase / homoserine dehydrogenase 2: metL.
- L-Homoserine <=> L-Aspartate 4-semialdehyde. L-Homoserine + NADP+ <=> L-Aspartate 4-semialdehyde + NADPH + H+ (R01775, EC 1.1.1.3). Catalysed by bifunctional aspartokinase / homoserine dehydrogenase 1: thrA; bifunctional aspartokinase / homoserine dehydrogenase 2: metL.
- L-Homoserine <=> O-Succinyl-L-homoserine. Succinyl-CoA + L-Homoserine <=> CoA + O-Succinyl-L-homoserine (R01777, EC 2.3.1.46). Catalysed by homoserine O-succinyltransferase/O-acetyltransferase: metA (SAMEA4384070_4464).
- L-Rhamnose <=> L-Rhamnulose (R02437, EC 5.3.1.14). Catalysed by L-rhamnose isomerase: rhaA (SAMEA4384070_2468).
- L-Rhamnulose <=> L-Rhamnulose 1-phosphate. ATP + L-Rhamnulose <=> ADP + L-Rhamnulose 1-phosphate (R03014, EC 2.7.1.5). Catalysed by rhamnulokinase: rhaB (SAMEA4384070_2467).
- L-Rhamnulose 1-phosphate <=> (S)-Lactaldehyde + Glycerone phosphate. L-Rhamnulose 1-phosphate <=> Glycerone phosphate + (S)-Lactaldehyde (R02263, EC 4.1.2.19). Catalysed by rhamnulose-1-phosphate aldolase: rhaD (SAMEA4384070_2469).
- (S)-Lactaldehyde <=> (S)-Lactate. (S)-Lactaldehyde + NAD+ + H2O <=> (S)-Lactate + NADH + H+ (R01446, EC 1.2.1.22). Catalysed by lactaldehyde dehydrogenase / glycolaldehyde dehydrogenase: aldA.
- D-Mannonate <=> D-Fructuronate. D-Mannonate + NAD+ <=> D-Fructuronate + NADH + H+ (R02454, EC 1.1.1.57). Catalysed by fructuronate reductase: por (SAMEA4384070_3352), mtlK_2 (SAMEA4384070_3683).
- Trimethylamine N-oxide <=> Trimethylamine. Trimethylamine + 2 Ferricytochrome c + H2O <=> Trimethylamine N-oxide + 2 Ferrocytochrome c + 2 H+ (R02560, EC 1.7.2.3). Catalysed by trimethylamine-N-oxide reductase (cytochrome c): dmsA (SAMEA4384070_3346).
- 4-Hydroxyphenylacetate <=> 3,4-Dihydroxyphenylacetate. 4-Hydroxyphenylacetate + Oxygen + NADH + H+ <=> 3,4-Dihydroxyphenylacetate + NAD+ + H2O (R02698, EC 1.14.14.9). Catalysed by 4-hydroxyphenylacetate 3-monooxygenase: hpaB (SAMEA4384070_0661); flavin reductase (NADH): hpaC (SAMEA4384070_0662).
- N-Succinyl-LL-2,6-diaminoheptanedioate <=> LL-2,6-Diaminoheptanedioate. N-Succinyl-LL-2,6-diaminoheptanedioate + H2O <=> Succinate + LL-2,6-Diaminoheptanedioate (R02734, EC 3.5.1.18). Catalysed by succinyl-diaminopimelate desuccinylase: dapE (SAMEA4384070_3625).
- LL-2,6-Diaminoheptanedioate <=> meso-2,6-Diaminoheptanedioate (R02735, EC 5.1.1.7). Catalysed by diaminopimelate epimerase: dapF (SAMEA4384070_0151).
- meso-2,6-Diaminoheptanedioate <=> L-Lysine. meso-2,6-Diaminoheptanedioate <=> L-Lysine + CO2 (R00451, EC 4.1.1.20). Catalysed by diaminopimelate decarboxylase: lysA (SAMEA4384070_3962).
- Oxamate + Carbamoyl phosphate <=> Oxalureate. Carbamoyl phosphate + Oxamate <=> Orthophosphate + Oxalureate (R02937, EC 2.1.3.5). Catalysed by oxamate carbamoyltransferase: gatA_1 (SAMEA4384070_0958).
- D-Fructose <=> D-Fructose 1-phosphate. Protein N(pi)-phospho-L-histidine + D-Fructose <=> Protein histidine + D-Fructose 1-phosphate (R03232, EC 2.7.1.202). Catalysed by fructose PTS system EIIBC or EIIC component: fruA (SAMEA4384070_3341).
- 2-Carboxy-2,5-dihydro-5-oxofuran-2-acetate <=> 3-Carboxy-cis,cis-muconate (R03307, EC 5.5.1.2). Catalysed by 3-carboxy-cis,cis-muconate cycloisomerase: pcaB (SAMEA4384070_2555).
- 2-Carboxy-2,5-dihydro-5-oxofuran-2-acetate <=> 2-Oxo-2,3-dihydrofuran-5-acetate. 2-Carboxy-2,5-dihydro-5-oxofuran-2-acetate <=> 2-Oxo-2,3-dihydrofuran-5-acetate + CO2 (R03470, EC 4.1.1.44). Catalysed by 4-carboxymuconolactone decarboxylase: SAMEA4384070_1507, SAMEA4384070_2554.
- D-Allose 6-phosphate <=> D-Allulose 6-phosphate (R09030, EC 5.3.1.6). Catalysed by ribose 5-phosphate isomerase B: rpiB.
- 7-Methyl-3-oxo-6-octenoyl-CoA <=> 5-Methylhex-4-enoyl-CoA + Acetyl-CoA. 7-Methyl-3-oxo-6-octenoyl-CoA + CoA <=> 5-Methylhex-4-enoyl-CoA + Acetyl-CoA (R08091, EC 2.3.1.16). Catalysed by acetyl-CoA acyltransferase: fadA, fadI.
- (2E)-5-Methylhexa-2,4-dienoyl-CoA <=> 3-Hydroxy-5-methylhex-4-enoyl-CoA. (2E)-5-Methylhexa-2,4-dienoyl-CoA + H2O <=> 3-Hydroxy-5-methylhex-4-enoyl-CoA (R08093, EC 4.2.1.17). Catalysed by enoyl-CoA hydratase: echA8_1; 3-hydroxyacyl-CoA dehydrogenase / enoyl-CoA hydratase / 3-hydroxybutyryl-CoA epimerase: fadJ; 3-hydroxyacyl-CoA dehydrogenase / enoyl-CoA hydratase / 3-hydroxybutyryl-CoA epimerase / enoyl-CoA isomerase: fadB.
- 3-Hydroxy-5-methylhex-4-enoyl-CoA <=> 5-Methyl-3-oxo-4-hexenoyl-CoA. 3-Hydroxy-5-methylhex-4-enoyl-CoA + NAD+ <=> 5-Methyl-3-oxo-4-hexenoyl-CoA + NADH + H+ (R08094, EC 1.1.1.35). Catalysed by 3-hydroxyacyl-CoA dehydrogenase / enoyl-CoA hydratase / 3-hydroxybutyryl-CoA epimerase: fadJ; 3-hydroxyacyl-CoA dehydrogenase / enoyl-CoA hydratase / 3-hydroxybutyryl-CoA epimerase / enoyl-CoA isomerase: fadB.
- 5-Methyl-3-oxo-4-hexenoyl-CoA <=> 3-Methylcrotonyl-CoA. 5-Methyl-3-oxo-4-hexenoyl-CoA + CoA <=> 3-Methylcrotonyl-CoA + Acetyl-CoA (R08095, EC 2.3.1.16). Catalysed by acetyl-CoA acyltransferase: fadA, fadI.
- 2-Aminoethylphosphonate <=> Phosphonoacetaldehyde. 2-Aminoethylphosphonate + Pyruvate <=> Phosphonoacetaldehyde + L-Alanine (R04152, EC 2.6.1.37). Catalysed by 2-aminoethylphosphonate-pyruvate transaminase: phnW (SAMEA4384070_2177).
- O-Phospho-L-serine <=> 3-Phosphonooxypyruvate. O-Phospho-L-serine + 2-Oxoglutarate <=> 3-Phosphonooxypyruvate + L-Glutamate (R04173, EC 2.6.1.52). Catalysed by phosphoserine aminotransferase: serC (SAMEA4384070_1745).
- 2,3,4,5-Tetrahydrodipicolinate <=> (2S,4S)-4-Hydroxy-2,3,4,5-tetrahydrodipicolinate. 2,3,4,5-Tetrahydrodipicolinate + NAD+ + H2O <=> (2S,4S)-4-Hydroxy-2,3,4,5-tetrahydrodipicolinate + NADH + H+ (R04198, EC 1.17.1.8). Catalysed by 4-hydroxy-tetrahydrodipicolinate reductase: dapB (SAMEA4384070_0734).
- 2,3,4,5-Tetrahydrodipicolinate <=> (2S,4S)-4-Hydroxy-2,3,4,5-tetrahydrodipicolinate. 2,3,4,5-Tetrahydrodipicolinate + NADP+ + H2O <=> (2S,4S)-4-Hydroxy-2,3,4,5-tetrahydrodipicolinate + NADPH + H+ (R04199, EC 1.17.1.8). Catalysed by 4-hydroxy-tetrahydrodipicolinate reductase: dapB.
- 3-Chloro-cis,cis-muconate <=> Protoanemonin. 3-Chloro-cis,cis-muconate <=> Protoanemonin + Hydrochloric acid + CO2 (R05390, EC 5.5.1.1). Catalysed by muconate cycloisomerase: catB.
- Protoanemonin <=> cis-Acetylacrylate. Protoanemonin + H2O <=> cis-Acetylacrylate (R05510, EC 3.1.1.45). Catalysed by carboxymethylenebutenolidase: clcD_1 (SAMEA4384070_0217), clcD_2 (SAMEA4384070_2511).
- 2,3,4,5-Tetrahydrodipicolinate <=> N-Succinyl-2-L-amino-6-oxoheptanedioate. Succinyl-CoA + 2,3,4,5-Tetrahydrodipicolinate + H2O <=> CoA + N-Succinyl-2-L-amino-6-oxoheptanedioate (R04365, EC 2.3.1.117). Catalysed by 2,3,4,5-tetrahydropyridine-2,6-dicarboxylate N-succinyltransferase: dapD (SAMEA4384070_3908).
- N-Succinyl-LL-2,6-diaminoheptanedioate <=> N-Succinyl-2-L-amino-6-oxoheptanedioate. N-Succinyl-LL-2,6-diaminoheptanedioate + 2-Oxoglutarate <=> N-Succinyl-2-L-amino-6-oxoheptanedioate + L-Glutamate (R04475, EC 2.6.1.17). Catalysed by acetylornithine/N-succinyldiaminopimelate aminotransferase: argD (SAMEA4384070_4544).
- (1E,3E)-4-Hydroxybuta-1,3-diene-1,2,4-tricarboxylate <=> (1E)-4-Oxobut-1-ene-1,2,4-tricarboxylate. (1E)-4-Oxobut-1-ene-1,2,4-tricarboxylate <=> (1E,3E)-4-Hydroxybuta-1,3-diene-1,2,4-tricarboxylate (R07839, EC 5.3.2.8). Catalysed by 4-oxalomesaconate tautomerase: mii (SAMEA4384070_2150).
- cis-4-Carboxymethylenebut-2-en-4-olide <=> 2-Maleylacetate. cis-4-Carboxymethylenebut-2-en-4-olide + H2O <=> 2-Maleylacetate (R03893, EC 3.1.1.45). Catalysed by carboxymethylenebutenolidase: clcD_1, clcD_2.
- 4-Methylmuconolactone <=> 3-Methyl-cis,cis-hexadienedioate (R05300, EC 5.5.1.1). Catalysed by muconate cycloisomerase: catB.
- trans-3-Chloro-2-propene-1-ol <=> trans-3-Chloroallyl aldehyde. trans-3-Chloro-2-propene-1-ol + NAD+ <=> trans-3-Chloroallyl aldehyde + NADH + H+ (R05233, EC 1.1.1.1). Catalysed by S-(hydroxymethyl)glutathione dehydrogenase / alcohol dehydrogenase: frmA; acetaldehyde dehydrogenase / alcohol dehydrogenase: adhE; alcohol dehydrogenase, propanol-preferring: adhA.
- cis-3-Chloro-2-propene-1-ol <=> cis-3-Chloroallyl aldehyde. cis-3-Chloro-2-propene-1-ol + NAD+ <=> cis-3-Chloroallyl aldehyde + NADH + H+ (R05234, EC 1.1.1.1). Catalysed by S-(hydroxymethyl)glutathione dehydrogenase / alcohol dehydrogenase: frmA; acetaldehyde dehydrogenase / alcohol dehydrogenase: adhE; alcohol dehydrogenase, propanol-preferring: adhA.
- Phenylacetaldehyde <=> Phenylacetic acid. Phenylacetaldehyde + NAD+ + H2O <=> Phenylacetic acid + NADH + H+ (R02536, EC 1.2.1.39). Catalysed by phenylacetaldehyde dehydrogenase: feaB (SAMEA4384070_1026).
- Benzoylacetyl-CoA <=> Benzoyl-CoA. Benzoylacetyl-CoA + CoA <=> Benzoyl-CoA + Acetyl-CoA (R05506, EC 2.3.1.16). Catalysed by acetyl-CoA acyltransferase: fadA, fadI.
- Phenylpropanoate <=> cis-3-(Carboxy-ethyl)-3,5-cyclo-hexadiene-1,2-diol. Phenylpropanoate + Oxygen + NADH + H+ <=> cis-3-(Carboxy-ethyl)-3,5-cyclo-hexadiene-1,2-diol + NAD+ (R06782, EC 1.14.12.19). Catalysed by 3-phenylpropionate/trans-cinnamate dioxygenase ferredoxin reductase component: thcD_3.
- 4-Chlorocatechol <=> 3-Chloro-cis,cis-muconate. 4-Chlorocatechol + Oxygen <=> 3-Chloro-cis,cis-muconate (R04258, EC 1.13.11.1). Catalysed by catechol 1,2-dioxygenase: catA.
- cis-2-Chloro-4-carboxymethylenebut-2-en-1,4-olide <=> 2-Chloromaleylacetate. cis-2-Chloro-4-carboxymethylenebut-2-en-1,4-olide + H2O <=> 2-Chloromaleylacetate (R05511, EC 3.1.1.45). Catalysed by carboxymethylenebutenolidase: clcD_1, clcD_2.
- trans-4-Carboxymethylenebut-2-en-4-olide <=> 2-Maleylacetate. trans-4-Carboxymethylenebut-2-en-4-olide + H2O <=> 2-Maleylacetate (R06838, EC 3.1.1.45). Catalysed by carboxymethylenebutenolidase: clcD_1, clcD_2.
- Urea-1-carboxylate <=> CO2. Urea-1-carboxylate + H2O <=> 2 CO2 + 2 Ammonia (R00005, EC 3.5.1.54). Catalysed by allophanate hydrolase: gatA_2 (SAMEA4384070_1467).
- D-Mannonate <=> 2-Dehydro-3-deoxy-D-gluconate. D-Mannonate <=> 2-Dehydro-3-deoxy-D-gluconate + H2O (R05606, EC 4.2.1.8). Catalysed by mannonate dehydratase: uxuA (SAMEA4384070_3351); mannonate dehydratase: rspA (SAMEA4384070_3680).
- N-Cyclohexylformamide <=> Cyclohexyl isocyanide. N-Cyclohexylformamide <=> Cyclohexyl isocyanide + H2O (R05771, EC 4.2.1.103). Catalysed by cyclohexyl-isocyanide hydratase: SAMEA4384070_1408.
- 2,5-Dichloro-carboxymethylenebut-2-en-4-olide <=> 2,5-Dichloro-4-oxohex-2-enedioate. 2,5-Dichloro-carboxymethylenebut-2-en-4-olide + H2O <=> 2,5-Dichloro-4-oxohex-2-enedioate (R06835, EC 3.1.1.45). Catalysed by carboxymethylenebutenolidase: clcD_1, clcD_2.
- 1-Hydroxymethylnaphthalene <=> 1-Naphthaldehyde. 1-Hydroxymethylnaphthalene + NAD+ <=> 1-Naphthaldehyde + NADH + H+ (R06917, EC 1.1.1.1). Catalysed by S-(hydroxymethyl)glutathione dehydrogenase / alcohol dehydrogenase: frmA; acetaldehyde dehydrogenase / alcohol dehydrogenase: adhE; alcohol dehydrogenase, propanol-preferring: adhA.
- (2-Naphthyl)methanol <=> 2-Naphthaldehyde. (2-Naphthyl)methanol + NAD+ <=> 2-Naphthaldehyde + NADH + H+ (R06927, EC 1.1.1.1). Catalysed by S-(hydroxymethyl)glutathione dehydrogenase / alcohol dehydrogenase: frmA; acetaldehyde dehydrogenase / alcohol dehydrogenase: adhE; alcohol dehydrogenase, propanol-preferring: adhA.
- Trinitrotoluene <=> 4-Hydroxylamino-2,6-dinitrotoluene. Trinitrotoluene + 2 NADPH + 2 H+ <=> 4-Hydroxylamino-2,6-dinitrotoluene + 2 NADP+ + H2O (R08014, EC 1.-.-.-). Catalysed by N-ethylmaleimide reductase: nemA_1 (SAMEA4384070_0385), nemA_2 (SAMEA4384070_2268), nemA_3 (SAMEA4384070_3172).
- Trinitrotoluene <=> 4-Hydroxylamino-2,6-dinitrotoluene. Trinitrotoluene + 2 NADH + 2 H+ <=> 4-Hydroxylamino-2,6-dinitrotoluene + 2 NAD+ + H2O (R08017, EC 1.-.-.-). Catalysed by N-ethylmaleimide reductase: nemA_1, nemA_2, nemA_3.
- Trinitrotoluene <=> 2-Hydroxylamino-4,6-dinitrotoluene. Trinitrotoluene + 2 NADH + 2 H+ <=> 2-Hydroxylamino-4,6-dinitrotoluene + 2 NAD+ + H2O (R08042, EC 1.-.-.-). Catalysed by N-ethylmaleimide reductase: nemA_1, nemA_2, nemA_3.
- 2-Fluorobenzoate <=> 2-Fluorocyclohexadiene-cis,cis-1,2-diol-1-carboxylate. 2-Fluorobenzoate + NADH + H+ + Oxygen <=> 2-Fluorocyclohexadiene-cis,cis-1,2-diol-1-carboxylate + NAD+ (R08100, EC 1.14.12.10). Catalysed by benzoate/toluate 1,2-dioxygenase subunit alpha: cbdA; benzoate/toluate 1,2-dioxygenase subunit beta: cbdB; benzoate/toluate 1,2-dioxygenase reductase component: benC.
- 2-Fluorobenzoate <=> 6-Fluorocyclohexadiene-cis,cis-1,2-diol-1-carboxylate. 2-Fluorobenzoate + NADH + H+ + Oxygen <=> 6-Fluorocyclohexadiene-cis,cis-1,2-diol-1-carboxylate + NAD+ (R08101, EC 1.14.12.10). Catalysed by benzoate/toluate 1,2-dioxygenase subunit alpha: cbdA; benzoate/toluate 1,2-dioxygenase subunit beta: cbdB; benzoate/toluate 1,2-dioxygenase reductase component: benC.
- 3-Fluorocatechol <=> 2-Fluoro-cis,cis-muconate. 3-Fluorocatechol + Oxygen <=> 2-Fluoro-cis,cis-muconate (R08114, EC 1.13.11.1). Catalysed by catechol 1,2-dioxygenase: catA.
- 5-Fluoromuconolactone <=> 2-Maleylacetate. 5-Fluoromuconolactone + H2O <=> 2-Maleylacetate + Hydrofluoric acid (R08120, EC 3.1.1.45). Catalysed by carboxymethylenebutenolidase: clcD_1, clcD_2.
- 4-Fluorocatechol <=> 3-Fluoro-cis,cis-muconate. 4-Fluorocatechol + Oxygen <=> 3-Fluoro-cis,cis-muconate (R08115, EC 1.13.11.1). Catalysed by catechol 1,2-dioxygenase: catA.
- 3-Fluoro-cis,cis-muconate <=> 4-Fluoromuconolactone (R08116, EC 5.5.1.1). Catalysed by muconate cycloisomerase: catB.
- 4-Fluoromuconolactone <=> 2-Maleylacetate. 4-Fluoromuconolactone + H2O <=> 2-Maleylacetate + Hydrofluoric acid (R08121, EC 3.1.1.45). Catalysed by carboxymethylenebutenolidase: clcD_1, clcD_2.
- 3-Fluorobenzoate <=> 3-Fluorocyclohexadiene-cis,cis-1,2-diol-1-carboxylate. 3-Fluorobenzoate + NADH + Oxygen + H+ <=> 3-Fluorocyclohexadiene-cis,cis-1,2-diol-1-carboxylate + NAD+ (R08108, EC 1.14.12.10). Catalysed by benzoate/toluate 1,2-dioxygenase subunit alpha: cbdA; benzoate/toluate 1,2-dioxygenase subunit beta: cbdB; benzoate/toluate 1,2-dioxygenase reductase component: benC.
- 3-Fluorocyclohexadiene-cis,cis-1,2-diol-1-carboxylate <=> 3-Fluorocatechol. 3-Fluorocyclohexadiene-cis,cis-1,2-diol-1-carboxylate + NAD+ <=> 3-Fluorocatechol + NADH + CO2 + H+ (R08111, EC 1.3.1.25). Catalysed by dihydroxycyclohexadiene carboxylate dehydrogenase: xecD.
- 3-Fluorobenzoate <=> 5-Fluorocyclohexadiene-cis,cis-1,2-diol-1-carboxylate. 3-Fluorobenzoate + NADH + H+ + Oxygen <=> 5-Fluorocyclohexadiene-cis,cis-1,2-diol-1-carboxylate + NAD+ (R08109, EC 1.14.12.10). Catalysed by benzoate/toluate 1,2-dioxygenase subunit alpha: cbdA; benzoate/toluate 1,2-dioxygenase subunit beta: cbdB; benzoate/toluate 1,2-dioxygenase reductase component: benC.
- 5-Fluorocyclohexadiene-cis,cis-1,2-diol-1-carboxylate <=> 4-Fluorocatechol. 5-Fluorocyclohexadiene-cis,cis-1,2-diol-1-carboxylate + NAD+ <=> 4-Fluorocatechol + NADH + CO2 + H+ (R08112, EC 1.3.1.25). Catalysed by dihydroxycyclohexadiene carboxylate dehydrogenase: xecD.
- 4-Fluorobenzoate <=> 4-Fluorocyclohexadiene-cis,cis-1,2-diol-1-carboxylate. 4-Fluorobenzoate + NADH + H+ + Oxygen <=> 4-Fluorocyclohexadiene-cis,cis-1,2-diol-1-carboxylate + NAD+ (R08110, EC 1.14.12.10). Catalysed by benzoate/toluate 1,2-dioxygenase subunit alpha: cbdA; benzoate/toluate 1,2-dioxygenase subunit beta: cbdB; benzoate/toluate 1,2-dioxygenase reductase component: benC.
- 4-Fluorocyclohexadiene-cis,cis-1,2-diol-1-carboxylate <=> 4-Fluorocatechol. 4-Fluorocyclohexadiene-cis,cis-1,2-diol-1-carboxylate + NAD+ <=> 4-Fluorocatechol + NADH + CO2 + H+ (R08113, EC 1.3.1.25). Catalysed by dihydroxycyclohexadiene carboxylate dehydrogenase: xecD.
- L-Fucono-1,5-lactone <=> L-Fuconate. L-Fucono-1,5-lactone + H2O <=> L-Fuconate (R10689, EC 3.1.1.120). Catalysed by L-fucono-1,5-lactonase: SAMEA4384070_0668.
- L-Fuconate <=> 2-Dehydro-3-deoxy-L-fuconate. L-Fuconate <=> 2-Dehydro-3-deoxy-L-fuconate + H2O (R03688, EC 4.2.1.68). Catalysed by L-fuconate dehydratase: mdlA (SAMEA4384070_0667).
- 2-Dehydro-3-deoxy-L-fuconate <=> 2,4-Diketo-3-deoxy-L-fuconate. 2-Dehydro-3-deoxy-L-fuconate + NAD+ <=> 2,4-Diketo-3-deoxy-L-fuconate + NADH + H+ (R10690, EC 1.1.1.434). Catalysed by 2-dehydro-3-deoxy-L-fuconate 4-dehydrogenase: bdhA_3 (SAMEA4384070_0665).
- Tetrachlorocatechol <=> Tetrachloro-cis,cis-muconate. Tetrachlorocatechol + Oxygen <=> Tetrachloro-cis,cis-muconate (R09134, EC 1.13.11.1). Catalysed by catechol 1,2-dioxygenase: catA.
- 2,3,5-Trichlorodienelactone <=> 2,3,5-Trichloromaleylacetate. 2,3,5-Trichlorodienelactone + H2O <=> 2,3,5-Trichloromaleylacetate (R09136, EC 3.1.1.45). Catalysed by carboxymethylenebutenolidase: clcD_1, clcD_2.
- 3-Chloro-2-methyldienelactone <=> 3-Chloro-2-methylmaleylacetate. 3-Chloro-2-methyldienelactone + H2O <=> 3-Chloro-2-methylmaleylacetate (R09220, EC 3.1.1.45). Catalysed by carboxymethylenebutenolidase: clcD_1, clcD_2.
- 2-Chloro-5-methyl-cis-dienelactone <=> 2-Chloro-5-methylmaleylacetate. 2-Chloro-5-methyl-cis-dienelactone + H2O <=> 2-Chloro-5-methylmaleylacetate (R09222, EC 3.1.1.45). Catalysed by carboxymethylenebutenolidase: clcD_1, clcD_2.
- Gallate <=> 1,2,3-Trihydroxybenzene. Gallate <=> 1,2,3-Trihydroxybenzene + CO2 (R03247, EC 4.1.1.59). Catalysed by gallate decarboxylase subunit C: ubiD_2 (SAMEA4384070_2021).
- Gallate <=> (1E)-4-Oxobut-1-ene-1,2,4-tricarboxylate. Gallate + Oxygen <=> (1E)-4-Oxobut-1-ene-1,2,4-tricarboxylate (R09565, EC 1.13.11.57). Catalysed by gallate dioxygenase: ligB (SAMEA4384070_2156).
- Ethanol <=> Acetaldehyde. Ethanol + Ubiquinone <=> Acetaldehyde + Ubiquinol (R09479, EC 1.1.5.5). Catalysed by alcohol dehydrogenase (quinone), cytochrome c subunit: SAMEA4384070_2194.
- 1D-chiro-Inositol <=> 1-Keto-D-chiro-inositol. 1D-chiro-Inositol + NAD+ <=> 1-Keto-D-chiro-inositol + NADH + H+ (R09951, EC 1.1.1.369). Catalysed by myo-inositol 2-dehydrogenase / D-chiro-inositol 1-dehydrogenase: iolG_1, iolG_2.
- 1-Keto-D-chiro-inositol <=> 2,4,6/3,5-Pentahydroxycyclohexanone (R09952, EC 5.3.99.11). Catalysed by 2-keto-myo-inositol isomerase: SAMEA4384070_4623.
- Methanesulfonic acid <=> Sulfite. Methanesulfonic acid + Reduced FMN + Oxygen <=> FMN + Sulfite + H2O + Formaldehyde (R10206, EC 1.14.14.34, 1.14.14.5). Catalysed by FMN reductase: ssuE (SAMEA4384070_1778); alkanesulfonate monooxygenase: ssuD_2 (SAMEA4384070_1776), ssuD_3 (SAMEA4384070_2029), ssuD_4 (SAMEA4384070_3240).
- Oxamate <=> Ammonia + Oxalate. Oxamate + H2O <=> Oxalate + Ammonia (R11617, EC 3.5.1.126). Catalysed by oxamate amidohydrolase: ywrD (SAMEA4384070_0960).
- beta-L-Fucopyranose <=> L-Fucono-1,5-lactone. beta-L-Fucopyranose + NADP+ <=> L-Fucono-1,5-lactone + NADPH + H+ (R13105, EC 1.1.1.435). Catalysed by L-fucose dehydrogenase: lvr_1 (SAMEA4384070_0669).
- 3,24-Dioxocholest-4-en-26-oyl-CoA <=> 3-Oxochol-4-en-24-oyl-CoA. 3,24-Dioxocholest-4-en-26-oyl-CoA + CoA <=> 3-Oxochol-4-en-24-oyl-CoA + Propanoyl-CoA (R13467, EC 2.3.1.16). Catalysed by acetyl-CoA acyltransferase: fadA, fadI.
- 3,22-Dioxochol-4-en-24-oyl-CoA <=> 3-Oxopregnene-20-carboxyl-CoA. 3,22-Dioxochol-4-en-24-oyl-CoA + CoA <=> 3-Oxopregnene-20-carboxyl-CoA + Acetyl-CoA (R13471, EC 2.3.1.16). Catalysed by acetyl-CoA acyltransferase: fadA, fadI.
- 3-[(3aS,4S,5R,7aS)-5-Hydroxy-7a-methyl-1-oxooctahydro-1H-inden-4-yl]-3-oxopropanoyl-CoA <=> (3aS,4S,5R,7aS)-5-Hydroxy-7a-methyl-1-oxooctahydro-1H-indene-4-carboxyl-CoA + Acetyl-CoA. 3-[(3aS,4S,5R,7aS)-5-Hydroxy-7a-methyl-1-oxooctahydro-1H-inden-4-yl]-3-oxopropanoyl-CoA + CoA <=> (3aS,4S,5R,7aS)-5-Hydroxy-7a-methyl-1-oxooctahydro-1H-indene-4-carboxyl-CoA + Acetyl-CoA (R13479, EC 2.3.1.16). Catalysed by acetyl-CoA acyltransferase: fadA, fadI.
- 9-Carboxy-6-methyl-3,7-dioxononanoyl-CoA <=> 7-Carboxy-4-methyl-5-oxoheptanoyl-CoA. 9-Carboxy-6-methyl-3,7-dioxononanoyl-CoA + CoA <=> 7-Carboxy-4-methyl-5-oxoheptanoyl-CoA + Acetyl-CoA (R13483, EC 2.3.1.16). Catalysed by acetyl-CoA acyltransferase: fadA, fadI.
- Guanidine <=> Carboxyguanidine. ATP + Guanidine + HCO3- <=> ADP + Orthophosphate + Carboxyguanidine (R13626, EC 6.3.4.26). Catalysed by urea/guanidine carboxylase: accA1 (SAMEA4384070_1468).

Other genes on the map
- kduI (SAMEA4384070_2182): 4-deoxy-L-threo-5-hexosulose-uronate ketol-isomerase [K01815; EC 5.3.1.17]
- SAMEA4384070_3048: ABC-type ribose transport system, auxiliary component [K02431; EC 5.1.3.29]
- torC (SAMEA4384070_3345): Cytochrome c-type protein TorC [K03532]
- fdx (SAMEA4384070_3735): 2Fe-2S ferredoxin [K04755]
- ssuD_1 (SAMEA4384070_0605): Alkanesulfonate monooxygenase [K17228; EC 1.14.14.35]
- SAMEA4384070_2299: Gentisate 1,2-dioxygenase [K26933; EC 4.2.99.25]
- SAMEA4384070_3444: Cupin domain [K26933; EC 4.2.99.25]

Modules complete in this genome
- Pentose phosphate pathway (Pentose phosphate cycle) (M00004)
- Pentose phosphate pathway, oxidative phase, glucose-6P => ribulose-5P (M00006)
- Pentose phosphate pathway, non-oxidative phase, fructose-6P => ribose-5P (M00007)
- Entner-Doudoroff pathway, glucose-6P => glyceraldehyde-3P + pyruvate (M00008)
- Assimilatory sulfate reduction, sulfate => H2S (M00176)
- Assimilatory nitrate reduction, nitrate => ammonia (M00531)
- Dissimilatory nitrate reduction, nitrate => ammonia (M00530)
- Benzoate degradation, benzoate => catechol / methylbenzoate => methylcatechol (M00551)
- Nicotinate degradation, nicotinate => fumarate (M00622)
- Catechol ortho-cleavage, catechol => 3-oxoadipate (M00568)
- Phosphate acetyltransferase-acetate kinase pathway, acetyl-CoA => acetate (M00579)
- CAM (Crassulacean acid metabolism), dark (M00168)
- Phenylacetate degradation, phenylaxetate => acetyl-CoA/succinyl-CoA (M00878)
- Methylcitrate cycle (M00982)
